EMBL GEMs Butyrivibrio proteoclasticus P6B7: Nucleotide Salvage Pathway
Organism: Butyrivibrio proteoclasticus P6B7
90 reactions and 55 genes.
The model file names no subsystems; reactions are grouped by the subsystem or pathway that their identifiers have in BiGG, VMH, KEGG or MetaCyc, so a group may be only a fragment of its pathway.

1. Adenylate kinase (ADK1), EC 2.7.4.3
   AMP + ATP <=> 2 ADP  (cytosol)
   Genes: WP_026652517.1

2. Adentylate kinase (GTP) (ADK3), EC 2.7.4.4
   AMP + GTP <=> ADP + GDP  (cytosol)
   Genes: WP_026652517.1 or WP_026652820.1

3. Adenylate cyclase (ADNCYC), EC 4.6.1.1
   ATP => CAMP + Diphosphate  (cytosol)

4. 3',5'-cyclic-nucleotide phosphodiesterase (PDE1), EC 3.1.4.53
   CAMP + H2O => AMP + H+  (cytosol)
   Genes: WP_026652961.1 or WP_051538196.1 or WP_081779995.1

5. ADPribose diphosphatase (ADPRDP), EC 3.6.1.13
   ADPribose + H2O => AMP + 2 H+ + Alpha-D-Ribose 5-phosphate  (cytosol)
   Genes: WP_026651588.1 or WP_026652094.1 or WP_026652645.1 or WP_026652839.1 or WP_026653678.1 or WP_051538057.1

6. Ap4A synthetase (AP4AS), EC 2.7.7
   2 ATP + H+ => P1,P4-Bis(5'-adenosyl) tetraphosphate + Diphosphate  (cytosol)
   Genes: WP_026653083.1

7. Ap4A hydrolase (AP4AH), EC 3.6.1.41
   P1,P4-Bis(5'-adenosyl) tetraphosphate + H2O => 2 ADP + 2 H+  (cytosol)

8. ATP amine hydrolysis (spontaneous) (ATPHs), EC 3.5.4.18
   ATP + H+ + H2O => ITP + Ammonium  (cytosol)
   Genes: none (spontaneous)

9. Adentylate kinase (ITP) (ADK4)
   AMP + ITP <=> ADP + IDP  (cytosol)
   Genes: WP_026652517.1

10. Nucleoside-triphosphatase (ITP) (NTP10), EC 3.6.1.5
   H2O + ITP => H+ + IDP + Phosphate  (cytosol)
   Genes: WP_026652691.1

11. Nucleoside triphosphate pyrophosphorylase (itp) (NTPP9), EC 3.6.1.8
   H2O + ITP => H+ + IMP + Diphosphate  (cytosol)
   Genes: WP_026651041.1 or WP_026653691.1

12. 5'-nucleotidase (IMP) (NTD11), EC 3.1.3.5
   H2O + IMP => Inosine + Phosphate  (cytosol)
   Genes: WP_026653486.1

13. Inosine hydrolase (INSH), EC 3.2.2.8
   H2O + Inosine => Hypoxanthine + D-Ribose  (cytosol)
   Genes: WP_051538291.1

14. Hypoxanthine phosphoribosyltransferase (Hypoxanthine) (HXPRT), EC 2.4.2.8
   Hypoxanthine + 5-Phospho-alpha-D-ribose 1-diphosphate => IMP + Diphosphate  (cytosol)
   Genes: WP_026651467.1

15. Purine-nucleoside phosphorylase (Inosine) (PUNP5), EC 2.4.2.15
   Inosine + Phosphate <=> Hypoxanthine + Alpha-D-Ribose 1-phosphate  (cytosol)
   Genes: WP_026651150.1

16. Purine-nucleoside phosphorylase (Deoxyinosine) (PUNP6), EC 2.4.2.4
   Deoxyinosine + Phosphate <=> 2-Deoxy-D-ribose 1-phosphate + Hypoxanthine  (cytosol)
   Genes: WP_026651150.1

17. Deoxyuridine phosphorylase (DURIPP), EC 2.4.2.4
   Deoxyuridine + Phosphate <=> 2-Deoxy-D-ribose 1-phosphate + Uracil  (cytosol)
   Genes: WP_026651150.1 or WP_026651430.1

18. Purine-nucleoside phosphorylase (Deoxyadenosine) (PUNP2), EC 2.4.2.1
   Deoxyadenosine + Phosphate <=> 2-Deoxy-D-ribose 1-phosphate + Adenine  (cytosol)
   Genes: WP_026651150.1 or WP_026651430.1

19. Purine-nucleoside phosphorylase (Deoxyguanosine) (PUNP4), EC 2.4.2.4
   Deoxyguanosine + Phosphate <=> 2-Deoxy-D-ribose 1-phosphate + Guanine  (cytosol)
   Genes: WP_026651150.1

20. Thymidine phosphorylase (TMDPP), EC 2.4.2.4
   Phosphate + Thymidine <=> 2-Deoxy-D-ribose 1-phosphate + Thymine  (cytosol)

21. Guanine phosphoribosyltransferase (GUAPRT), EC 2.4.2.8
   Guanine + 5-Phospho-alpha-D-ribose 1-diphosphate => GMP + Diphosphate  (cytosol)
   Genes: WP_026651467.1

22. Guanylate kinase (GMP:ATP) (GK1), EC 2.7.4.8
   ATP + GMP <=> ADP + GDP  (cytosol)
   Genes: WP_026652820.1

23. 5'-nucleotidase (GMP) (NTD9), EC 3.1.3.5
   GMP + H2O => Guanosine + Phosphate  (cytosol)
   Genes: WP_026651516.1 or WP_026653486.1

24. Purine-nucleoside phosphorylase (Guanosine) (PUNP3), EC 2.4.2.15
   Guanosine + Phosphate <=> Guanine + Alpha-D-Ribose 1-phosphate  (cytosol)
   Genes: WP_026651150.1

25. Purine-nucleoside phosphorylase (Adenosine) (PUNP1), EC 2.4.2.1
   Adenosine + Phosphate <=> Adenine + Alpha-D-Ribose 1-phosphate  (cytosol)
   Genes: WP_026651150.1 or WP_026651430.1

26. Purine-nucleoside phosphorylase (Xanthosine) (PUNP7), EC 2.4.2.1
   Phosphate + Xanthosine <=> Alpha-D-Ribose 1-phosphate + Xanthine  (cytosol)
   Genes: WP_026651150.1

27. Pyrimidine-nucleoside phosphorylase (uracil) (PYNP2r), EC 2.4.2.3
   Phosphate + Uridine <=> Alpha-D-Ribose 1-phosphate + Uracil  (cytosol)
   Genes: WP_026651121.1

28. Uracil phosphoribosyltransferase (UPPRT), EC 2.4.2.9
   5-Phospho-alpha-D-ribose 1-diphosphate + Uracil => Diphosphate + UMP  (cytosol)
   Genes: WP_026653275.1

29. 5'-nucleotidase (UMP) (NTD2), EC 3.1.3.5
   H2O + UMP => Phosphate + Uridine  (cytosol)
   Genes: WP_026651516.1 or WP_026653486.1 or WP_051538281.1

30. Uridine kinase  ATPUridine (URIK1), EC 2.7.1.48
   ATP + Uridine => ADP + H+ + UMP  (cytosol)
   Genes: WP_026651733.1 or WP_026652338.1

31. UMP kinase (UMPK), EC 2.7.4.4
   ATP + UMP <=> ADP + UDP  (cytosol)
   Genes: WP_026652746.1 or WP_026653222.1

32. Uridine kinase (GTP:Uridine) (URIK2), EC 2.7.1.48
   GTP + Uridine => GDP + H+ + UMP  (cytosol)
   Genes: WP_026651733.1 or WP_026652338.1

33. Xanthine phosphoribosyltransferase (XPPT), EC 2.4.2.8
   5-Phospho-alpha-D-ribose 1-diphosphate + Xanthine => Diphosphate + Xanthosine 5'-phosphate  (cytosol)
   Genes: WP_026652109.1

34. 5'-nucleotidase (XMP) (NTD10), EC 3.1.3.5
   H2O + Xanthosine 5'-phosphate => Phosphate + Xanthosine  (cytosol)
   Genes: WP_026651516.1 or WP_026653486.1

35. Xanthosine hydrolase (XTSNH), EC 3.2.2.1
   H2O + Xanthosine => D-Ribose + Xanthine  (cytosol)
   Genes: WP_051538291.1

36. Cytidylate kinase (CMP) (CYTK1), EC 2.7.4.25
   ATP + CMP <=> ADP + CDP  (cytosol)
   Genes: WP_026652746.1

37. Ribonucleoside-diphosphate reductase (CDP) (RNDR3), EC 1.17.4.1
   CDP + Reduced thioredoxin => DCDP + H2O + Oxidized thioredoxin  (cytosol)
   Genes: WP_026651451.1

38. Cytidylate kinase (dCMP) (CYTK2), EC 2.7.4.25
   ATP + DCMP <=> ADP + DCDP  (cytosol)
   Genes: WP_026652746.1

39. Nucleoside-diphosphate kinase (ATP:dCDP) (NDPK7), EC 2.7.4.6
   ATP + DCDP <=> ADP + DCTP  (cytosol)

40. Nucleoside triphosphate pyrophosphorylase (dctp) (NTPP3), EC 3.6.1.65
   DCTP + H2O => DCMP + H+ + Diphosphate  (cytosol)
   Genes: WP_026653691.1

41. 5'-nucleotidase (dCMP) (NTD3), EC 3.1.3.89
   DCMP + H2O => Deoxycytidine + Phosphate  (cytosol)
   Genes: WP_026651516.1 or WP_026652719.1 or WP_026653486.1

42. Deoxycytidine deaminase (DCYTD), EC 3.5.4.5
   Deoxycytidine + H+ + H2O => Deoxyuridine + Ammonium  (cytosol)
   Genes: WP_026651125.1 or WP_026652950.1

43. Deoxyuridine kinase (ATP:Deoxyuridine) (DURIK1), EC 2.7.1.21
   ATP + Deoxyuridine => ADP + DUMP + H+  (cytosol)
   Genes: WP_026650935.1

44. 5'-nucleotidase (dUMP) (NTD1), EC 3.1.3.89
   DUMP + H2O => Deoxyuridine + Phosphate  (cytosol)
   Genes: WP_026651516.1 or WP_026652719.1 or WP_026653486.1 or WP_051538281.1

45. Thymidylate synthase (TMDS), EC 2.1.1.45
   DUMP + 5,10-Methylenetetrahydrofolate => 7,8-Dihydrofolate + DTMP  (cytosol)
   Genes: WP_026653925.1

46. DTMP kinase (DTMPK), EC 2.7.4.9
   ATP + DTMP <=> ADP + DTDP  (cytosol)

47. Nucleoside-diphosphate kinase (ATP:dTDP) (NDPK4), EC 2.7.4.6
   ATP + DTDP <=> ADP + DTTP  (cytosol)

48. Nucleoside triphosphate pyrophosphorylase (dttp) (NTPP7), EC 3.6.1.19
   DTTP + H2O => DTMP + H+ + Diphosphate  (cytosol)
   Genes: WP_026653691.1

49. 5'-nucleotidase (dTMP) (NTD5), EC 3.1.3.89
   DTMP + H2O => Phosphate + Thymidine  (cytosol)
   Genes: WP_026651516.1 or WP_026652719.1 or WP_026653486.1 or WP_051538281.1

50. Thymidine kinase (ATP:thymidine) (TMDK1), EC 2.7.1.21
   ATP + Thymidine => ADP + DTMP + H+  (cytosol)
   Genes: WP_026650935.1

51. Uridylate kinase (dUMP) (URIDK2r), EC 2.7.4.9
   ATP + DUMP <=> ADP + DUDP  (cytosol)
   Genes: WP_026652746.1 or WP_026653222.1

52. Nucleoside-diphosphate kinase (ATP:dUDP) (NDPK6), EC 2.7.4.6
   ATP + DUDP <=> ADP + DUTP  (cytosol)

53. DUTP diphosphatase (DUTPDP), EC 3.6.1.23
   DUTP + H2O => DUMP + H+ + Diphosphate  (cytosol)
   Genes: WP_026651167.1 or WP_026653691.1

54. Diguanylate cyclase (DGUNC)
   2 GTP => 2 Diphosphate + Cyclic diguanosine monophosphate  (cytosol)
   Genes: WP_026651568.1 or WP_026651569.1 or WP_026651718.1 or WP_026651806.1 or WP_026652024.1 or WP_026652041.1 or WP_026652566.1 or WP_026654000.1 or WP_034467942.1 or WP_051538220.1 or WP_081779848.1

55. GTP amine hydrolysis (spontaneous) (GTPHs)
   GTP + H+ + H2O => Ammonium + XTP  (cytosol)
   Genes: none (spontaneous)

56. Nucleoside triphosphate pyrophosphorylase (xtp) (NTPP11), EC 3.6.1.66
   H2O + XTP => H+ + Diphosphate + Xanthosine 5'-phosphate  (cytosol)
   Genes: WP_026651041.1

57. Linear diguanylate phosphodiesterase (LDGUNPD)
   H2O + 5-Phosphoguanylyl(3->5)guanosine => 2 GMP + H+  (cytosol)

58. Nucleoside-diphosphate kinase (ATP:UDP) (NDPK2), EC 2.7.4.6
   ATP + UDP <=> ADP + UTP  (cytosol)

59. Nucleoside triphosphate pyrophosphorylase (utp) (NTPP8), EC 3.6.1.8
   H2O + UTP => H+ + Diphosphate + UMP  (cytosol)
   Genes: WP_026653691.1

60. Ribonucleoside triphosphate reductase  UTP (RNTR4), EC 1.17.4.2
   Reduced thioredoxin + UTP => DUTP + H2O + Oxidized thioredoxin  (cytosol)
   Genes: WP_026651455.1 or WP_026653442.1

61. Nicotinate-nucleotide adenylyltransferase (NNATr), EC 2.7.7.18
   ATP + H+ + Nicotinate D-ribonucleotide <=> Deamino-NAD+ + Diphosphate  (cytosol)
   Genes: WP_026651203.1

62. 5'-nucleotidase (CMP) (NTD4), EC 3.1.3.91
   CMP + H2O => Cytidine + Phosphate  (cytosol)
   Genes: WP_026651516.1 or WP_026653486.1

63. Cytidine deaminase (CYTD), EC 3.5.4.5
   Cytidine + H+ + H2O => Ammonium + Uridine  (cytosol)
   Genes: WP_026651125.1 or WP_026652950.1

64. ATP:cytidine 5'-phosphotransferase (CYTDK1), EC 2.7.1.48
   ATP + Cytidine => ADP + CMP + H+  (cytosol)
   Genes: WP_026652338.1

65. Cytidine kinase (GTP) (CYTDK2), EC 2.7.1.48
   Cytidine + GTP => CMP + GDP + H+  (cytosol)
   Genes: WP_026651733.1 or WP_026652338.1

66. 5'-nucleotidase (AMP) (NTD7), EC 3.1.3.5
   AMP + H2O => Adenosine + Phosphate  (cytosol)
   Genes: WP_026651516.1 or WP_026653486.1

67. Adenosine deaminase (ADA), EC 3.5.4.4
   Adenosine + H+ + H2O => Inosine + Ammonium  (cytosol)
   Genes: WP_026651552.1 or WP_051538150.1

68. Adenosine kinase (ADNK1), EC 2.7.1.74
   Adenosine + ATP => ADP + AMP + H+  (cytosol)
   Genes: WP_026652517.1

69. Nucleoside-triphosphatase (GTP) (NTP3), EC 3.6.5.6
   GTP + H2O => GDP + H+ + Phosphate  (cytosol)
   Genes: WP_026652691.1

70. Nucleoside-triphosphatase (CTP) (NTP5), EC 3.6.1.5
   CTP + H2O => CDP + H+ + Phosphate  (cytosol)
   Genes: WP_026652691.1

71. Nucleoside triphosphate pyrophosphorylase (gtp) (NTPP2), EC 3.6.1.8
   GTP + H2O => GMP + H+ + Diphosphate  (cytosol)
   Genes: WP_026653691.1

72. Nucleoside triphosphate pyrophosphorylase (ctp) (NTPP4), EC 3.6.1.8
   CTP + H2O => CMP + H+ + Diphosphate  (cytosol)
   Genes: WP_026653691.1

73. Nucleoside triphosphate pyrophosphorylase (atp) (NTPP6), EC 3.6.1.8
   ATP + H2O => AMP + H+ + Diphosphate  (cytosol)
   Genes: WP_026653691.1

74. Ribonucleoside-diphosphate reductase (ADP) (RNDR1), EC 1.17.4.1
   ADP + Reduced thioredoxin => DADP + H2O + Oxidized thioredoxin  (cytosol)
   Genes: WP_026651451.1

75. Deoxyadenylate kinase (DADK), EC 2.7.4.3
   ATP + DAMP <=> ADP + DADP  (cytosol)
   Genes: WP_026651462.1 or WP_026652517.1

76. Ribonucleoside-diphosphate reductase (GDP) (RNDR2), EC 1.17.4.1
   GDP + Reduced thioredoxin => DGDP + H2O + Oxidized thioredoxin  (cytosol)
   Genes: WP_026651451.1

77. Deoxyguanylate kinase (dGMP:ATP) (DGK1), EC 2.7.4.8
   ATP + DGMP <=> ADP + DGDP  (cytosol)
   Genes: WP_026652820.1

78. Ribonucleoside-diphosphate reductase (UDP) (RNDR4), EC 1.17.4.1
   Reduced thioredoxin + UDP => DUDP + H2O + Oxidized thioredoxin  (cytosol)
   Genes: WP_026651451.1

79. Ribonucleoside triphosphate reductase  ATP (RNTR1), EC 1.17.4.2
   ATP + Reduced thioredoxin => DATP + H2O + Oxidized thioredoxin  (cytosol)
   Genes: WP_026651455.1 or WP_026653442.1

80. DATP amine hydrolysis (spontaneous) (DATPHs)
   DATP + H+ + H2O => DITP + Ammonium  (cytosol)
   Genes: none (spontaneous)

81. Nucleoside triphosphate pyrophosphorylase (ditp) (NTPP10), EC 3.6.1.66
   DITP + H2O => DIMP + H+ + Diphosphate  (cytosol)
   Genes: WP_026651041.1 or WP_026653691.1

82. 5'-nucleotidase (dIMP) (NTD12)
   DIMP + H2O => Deoxyinosine + Phosphate  (cytosol)
   Genes: WP_026652719.1 or WP_026653486.1

83. Nucleoside triphosphate pyrophosphorylase (datp) (NTPP5), EC 3.6.1.19
   DATP + H2O => DAMP + H+ + Diphosphate  (cytosol)
   Genes: WP_026653389.1 or WP_026653691.1

84. 5'-nucleotidase (dAMP) (NTD6), EC 3.1.3.89
   DAMP + H2O => Deoxyadenosine + Phosphate  (cytosol)
   Genes: WP_026651516.1 or WP_026652719.1 or WP_026653486.1

85. Deoxyadenosine deaminase (DADA), EC 3.5.4.4
   Deoxyadenosine + H+ + H2O => Deoxyinosine + Ammonium  (cytosol)
   Genes: WP_026651552.1 or WP_051538150.1

86. Ribonucleoside triphosphate reductase  GTP (RNTR2), EC 1.17.4.2
   GTP + Reduced thioredoxin => DGTP + H2O + Oxidized thioredoxin  (cytosol)
   Genes: WP_026651455.1 or WP_026653442.1

87. Nucleoside triphosphate pyrophosphorylase (dgtp) (NTPP1), EC 3.6.1.19
   DGTP + H2O => DGMP + H+ + Diphosphate  (cytosol)
   Genes: WP_026653691.1

88. 5'-nucleotidase (dGMP) (NTD8), EC 3.1.3.89
   DGMP + H2O => Deoxyguanosine + Phosphate  (cytosol)
   Genes: WP_026651516.1 or WP_026652719.1 or WP_026653486.1

89. Nucleoside triphosphate tripolyhydrolase (NTPTP1), EC 3.1.5.1
   DGTP + H2O => Deoxyguanosine + Inorganic triphosphate  (cytosol)
   Genes: WP_026651730.1

90. Ribonucleoside triphosphate reductase  CTP (RNTR3), EC 1.17.4.2
   CTP + Reduced thioredoxin => DCTP + H2O + Oxidized thioredoxin  (cytosol)
   Genes: WP_026651455.1 or WP_026653442.1